One carbon pool by folate in Lactobacillus delbrueckii subsp. bulgaricus ND02
Subsystem of Lactobacillus delbrueckii subsp. bulgaricus ND02 (Tjmoutinho/Lactobacillus), a genome-scale metabolic model of Lactobacillus delbrueckii subsp. bulgaricus ND02. It holds 10 reactions and 6 genes.
The model file names no subsystems; reactions are grouped by the subsystem or pathway that their identifiers have in BiGG, VMH, KEGG or MetaCyc, so a group may be only a fragment of its pathway.

1. 5,10-methylenetetrahydrofolate:NADP+ oxidoreductase, EC 1.5.1.5
   NADP + 5-10-Methylenetetrahydrofolate ⇌ NADPH + 5-10-Methenyltetrahydrofolate  (cytosol)
   Genes: 767455_._3_._peg_._1362 and 767455_._3_._peg_._1362

2. 5,10-Methenyltetrahydrofolate 5-hydrolase(decyclizing), EC 3.5.4.9
   H2O + 5-10-Methenyltetrahydrofolate ⇌ H+ + 10-Formyltetrahydrofolate  (cytosol)
   Genes: 767455_._3_._peg_._918 or (767455_._3_._peg_._1362 and 767455_._3_._peg_._1362)

3. Formate:tetrahydrofolate ligase (ADP-forming), EC 6.3.4.3
   ATP + Formate + Tetrahydrofolate ⇌ ADP + Phosphate + 10-Formyltetrahydrofolate  (cytosol)
   Genes: 767455_._3_._peg_._918

4. rxn03005, EC 2.1.2.2
   2 H+ + Tetrahydrofolate + N-Formyl-GAR ⇌ H2O + 5-10-Methenyltetrahydrofolate + GAR  (cytosol)
   Genes: 767455_._3_._peg_._1375

5. S-Aminomethyldihydrolipoylprotein:(6S)-tetrahydrofolate aminomethyltransferase (ammonia-forming), EC 2.1.2.10
   H2O + 5-10-Methenyltetrahydrofolate ⇌ H+ + 5-Formyltetrahydrofolate  (cytosol)
   Genes: 767455_._3_._peg_._1375

6. 5-Formyltetrahydrofolate:L-glutamate N-formiminotransferase, EC 2.1.2.5
   L-Glutamate + 5-Formyltetrahydrofolate ⇌ H+ + Tetrahydrofolate + N-Formyl-L-glutamate  (cytosol)
   Genes: 767455_._3_._peg_._1351

7. 5,6,7,8-Tetrahydrofolate:NADP+ oxidoreductase, EC 1.5.1.3
   NADP + Tetrahydrofolate ⇌ NADPH + H+ + Dihydrofolate  (cytosol)
   Genes: 767455_._3_._peg_._725

8. Dihydrofolate:NADP+ oxidoreductase, EC 1.5.1.3
   NADP + Dihydrofolate ⇌ NADPH + H+ + Folate  (cytosol)
   Genes: 767455_._3_._peg_._725

9. 5-Formyltetrahydrofolate cyclo-ligase (ADP-forming), EC 6.3.3.2
   ATP + 5-Formyltetrahydrofolate → ADP + Phosphate + 5-10-Methenyltetrahydrofolate  (cytosol)
   Genes: 767455_._3_._peg_._1426

10. 5-methyltetrahydrofolate:NADP+ oxidoreductase, EC 1.5.1.20
   NADPH + H+ + 5-10-Methylenetetrahydrofolate → NADP + 5-Methyltetrahydrofolate  (cytosol)